One subsystem of KBase model GCF_000007785.1, a genome-scale metabolic model of Enterococcus faecalis V583: 4 reactions and 4 genes.
The model file names no subsystems; reactions are grouped by the subsystem or pathway that their identifiers have in BiGG, VMH, KEGG or MetaCyc, so a group may be only a fragment of its pathway.

- H2O + Cys-Gly ⇌ Glycine + L-Cysteine in the cytosol. L-cysteinylglycine dipeptidase (EC 3.4.11.1, 3.4.11.2, 3.4.11.23), encoded by EF2200 or EF0973. KEGG R00899.
- ATP + Glycine + gamma-Glutamylcysteine → ADP + Phosphate + GSH + H+ in the cytosol. gamma-L-Glutamyl-L-cysteine:glycine ligase (ADP-forming) (EC 6.3.2.3), encoded by EF3089. KEGG R00497.
- NADP + 2 GSH ⇌ NADPH + H+ + Oxidized glutathione in the cytosol. glutathione:NADP+ oxidoreductase (EC 1.6.4.2, 1.8.1.7), encoded by EF3270. KEGG R00115.
- ATP + L-Glutamate + L-Cysteine → ADP + Phosphate + H+ + gamma-Glutamylcysteine in the cytosol. L-Glutamate:L-cysteine gamma-ligase (ADP-forming) (EC 6.3.2.2), encoded by EF3089. KEGG R00894.

Genes: EF3089, EF2200, EF0973, EF3270

Subsystem: Glutathione metabolism